De Novo Triacylglycerol Biosynthesis TG(20:1(11Z)/20:4(5Z,8Z,11Z,14Z)/22:2(13Z,16Z)) (SMP0076398, PW077414)

Organism: Bos taurus
Category: Metabolic

Summary
A triglyceride (TG, triacylglycerol, TAG, or triacylglyceride) is an ester derived from glycerol and three fatty acids. Triglycerides are the main constituents of body fat in humans and other animals, as well as vegetable fat. They are also present in the blood to enable the bidirectional transference of adipose fat and blood glucose from the liver, and are a major component of human skin oils (Wikipedia). De novo biosynthesis of triglycerides is also known as the phosphatidic acid pathway, and it is mainly associated with the liver and adipose tissue. All membrane-localized enzymes are coloured dark green in the image. First, dihydroxyacetone phosphate (or glycerone phosphate) from glycolysis is used by the cytosolic enzyme glycerol-3-phosphate dehydrogenase [NAD(+)] to synthesize sn-glycerol 3-phosphate. Second, the mitochondrial outer membrane enzyme glycerol-3-phosphate acyltransferase esterifies an acyl-group to the sn-1 position of sn-glycerol 3-phosphate to form 1-acyl-sn-glycerol 3-phosphate (lysophosphatidic acid or LPA). The next three steps are localized to the endoplasmic reticulum membrane. The enzyme 1-acyl-sn-glycerol-3-phosphate acyltransferase converts LPA into phosphatidic acid (1,2-diacyl-sn-glycerol 3-phosphate) by esterifying an acyl-group to the sn-2 position of the glycerol backbone. Next, magnesium-dependent phosphatidate phosphatase catalyzes the conversion of phosphatidic acid into diacylglycerol. Last, the enzyme diacylglycerol O-acyltransferase synthesizes triacylglycerol from diacylglycerol and a fatty acyl-CoA.

Proteins
Glycerol-3-phosphate dehydrogenase [NAD(+)], cytoplasmic (GPD1, Q5EA88); Dihydroxyacetone phosphate acyltransferase (GNPAT, A4IF87); Lipin 1 (LPIN1, E1BPE8); Diacylglycerol O-acyltransferase 1 (DGAT1, Q8MK44); 1-acyl-sn-glycerol-3-phosphate acyltransferase alpha (AGPAT1, Q95JH2)

Metabolites
Arachidonyl-CoA; Coenzyme A; DG(20:1(11Z)/20:4(5Z,8Z,11Z,14Z)/0:0); Dihydroxyacetone phosphate; Docosadienoyl-CoA; Glycerol 3-phosphate; Gondoyl-CoA; Hydrogen Ion; LPA(20:1(11Z)/0:0); NAD; NADH; PA(20:1(11Z)/20:4(5Z,8Z,11Z,14Z)); Phosphate; TG(20:1(11Z)/20:4(5Z,8Z,11Z,14Z)/22:2(13Z,16Z)); Water

Reactions
1. NADH + Dihydroxyacetone phosphate + Hydrogen Ion => NAD + Glycerol 3-phosphate; catalysed by Glycerol-3-phosphate dehydrogenase [NAD(+)], cytoplasmic (GPD1)
2. Gondoyl-CoA + Glycerol 3-phosphate => Coenzyme A + LPA(20:1(11Z)/0:0); catalysed by Dihydroxyacetone phosphate acyltransferase (GNPAT)
3. Transport: LPA(20:1(11Z)/0:0) [Mitochondrial Outer Membrane] => LPA(20:1(11Z)/0:0) [Endoplasmic Reticulum Membrane]
4. LPA(20:1(11Z)/0:0) + Arachidonyl-CoA => Coenzyme A + PA(20:1(11Z)/20:4(5Z,8Z,11Z,14Z)); catalysed by 1-acyl-sn-glycerol-3-phosphate acyltransferase alpha (AGPAT1)
5. Water + PA(20:1(11Z)/20:4(5Z,8Z,11Z,14Z)) => DG(20:1(11Z)/20:4(5Z,8Z,11Z,14Z)/0:0) + Phosphate; catalysed by Lipin 1 (LPIN1)
6. DG(20:1(11Z)/20:4(5Z,8Z,11Z,14Z)/0:0) + Docosadienoyl-CoA => Coenzyme A + TG(20:1(11Z)/20:4(5Z,8Z,11Z,14Z)/22:2(13Z,16Z)); catalysed by Diacylglycerol O-acyltransferase 1 (DGAT1)

Linked pathways
Glycolysis via Dihydroxyacetone phosphate